Pantothenate and CoA biosynthesis in an organism or community that the file does not name
Subsystem of S96_minglc_871_04-11-2021 (andreas-wagner-uzh/community-assembly-2022), a genome-scale metabolic model of an organism or community that the file does not name. It holds 8 reactions.
The model file names no subsystems; reactions are grouped by the subsystem or pathway that their identifiers have in BiGG, VMH, KEGG or MetaCyc, so a group may be only a fragment of its pathway.

1. (R)-4'-Phosphopantothenate:L-cysteine ligase (R04230)
   ATP + L-Cysteine + 4-phosphopantothenate => PPi + AMP + (R)-4'-Phosphopantothenoyl-L-cysteine  (cytosol)

2. 2-Acetolactate pyruvate-lyase (carboxylating) (R00006)
   2 Pyruvate => CO2 + ALCTT  (cytosol)

3. 2,3-Dihydroxy-3-methylbutanoate:NADP+ oxidoreductase (isomerizing) (R03051)
   NADPH + H+ + ALCTT => NADP + 2,3-Dihydroxy-isovalerate  (cytosol)

4. 2,3-Dihydroxy-3-methylbutanoate hydro-lyase (R01209)
   2,3-Dihydroxy-isovalerate => H2O + 3mob  (cytosol)

5. (R)-3,3-Dimethylmalate:NAD+ oxidoreductase (decarboxylating) (R01211)
   NAD + (R)-3,3-Dimethylmalate <=> NADH + CO2 + H+ + 3mob  (cytosol)

6. Dephospho-CoA nucleotidohydrolase (R03036)
   H2O + dpcoa <=> AMP + pan4p  (cytosol)

7. Pantothenate amidohydrolase (R02474)
   H2O + pnto-R => ala-B + pant-R  (cytosol)

8. rxn01789 (R02471)
   NAD + pant-R <=> NADH + H+ + (R)-4-Dehydropantoate  (cytosol)